A KEGG organism pathway
Organism: Micromonospora halotolerans (Prokaryotes > Bacteria > Actinomycetota > Micromonospora) (part 1 of 2)
Genes are placed on KEGG's reference pathway by orthology. The organism may not use every step.

## Reaction sequence 1
1) beta-D-Glucose 6-phosphate <=> D-Glucono-1,5-lactone 6-phosphate. beta-D-Glucose 6-phosphate + NADP+ <=> D-Glucono-1,5-lactone 6-phosphate + NADPH + H+ (R02736, EC 1.1.1.363, 1.1.1.49). Catalysed by glucose-6-phosphate 1-dehydrogenase: zwf (RMN56_21680). Alternatively: beta-D-Glucose 6-phosphate + NAD+ <=> D-Glucono-1,5-lactone 6-phosphate + NADH + H+ (R10907, EC 1.1.1.363). Catalysed by glucose-6-phosphate 1-dehydrogenase: zwf.
2) D-Glucono-1,5-lactone 6-phosphate <=> 6-Phospho-D-gluconate. D-Glucono-1,5-lactone 6-phosphate + H2O <=> 6-Phospho-D-gluconate (R02035, EC 3.1.1.31). Catalysed by 6-phosphogluconolactonase: pgl (RMN56_21670); 6-phosphogluconolactonase: RMN56_17465.
3) 6-Phospho-D-gluconate <=> D-Ribulose 5-phosphate. 6-Phospho-D-gluconate + NADP+ <=> D-Ribulose 5-phosphate + CO2 + NADPH + H+ (R01528, EC 1.1.1.44). Catalysed by 6-phosphogluconate dehydrogenase: gnd (RMN56_11675), gndA (RMN56_18590). Alternatively: 6-Phospho-D-gluconate + NAD+ <=> D-Ribulose 5-phosphate + CO2 + NADH + H+ (R10221, EC 1.1.1.343). Catalysed by 6-phosphogluconate dehydrogenase: gnd, gndA.
4) D-Ribulose 5-phosphate <=> D-Xylulose 5-phosphate (R01529, EC 5.1.3.1). Catalysed by ribulose-phosphate 3-epimerase: rpe (RMN56_00260).
5) From the product of step 3: D-Ribulose 5-phosphate <=> D-Ribose 5-phosphate. D-Ribose 5-phosphate <=> D-Ribulose 5-phosphate (R01056, EC 5.3.1.6). Catalysed by ribose 5-phosphate isomerase B: RMN56_18060.
6) D-Ribose 5-phosphate + D-Xylulose 5-phosphate <=> Sedoheptulose 7-phosphate + D-Glyceraldehyde 3-phosphate. Sedoheptulose 7-phosphate + D-Glyceraldehyde 3-phosphate <=> D-Ribose 5-phosphate + D-Xylulose 5-phosphate (R01641, EC 2.2.1.1). Catalysed by transketolase: RMN56_12425, RMN56_12430, tkt (RMN56_21695), RMN56_26025.
7) Sedoheptulose 7-phosphate + D-Glyceraldehyde 3-phosphate <=> D-Erythrose 4-phosphate + D-Fructose 6-phosphate (R08575, EC 2.2.1.2). Catalysed by transaldolase: tal (RMN56_21690).
8) D-Erythrose 4-phosphate + D-Xylulose 5-phosphate <=> D-Fructose 6-phosphate + D-Glyceraldehyde 3-phosphate. D-Fructose 6-phosphate + D-Glyceraldehyde 3-phosphate <=> D-Erythrose 4-phosphate + D-Xylulose 5-phosphate (R01067, EC 2.2.1.1). Catalysed by transketolase: RMN56_12425, RMN56_12430, tkt, RMN56_26025.
9) D-Fructose 6-phosphate <=> alpha-D-Glucose 6-phosphate. alpha-D-Glucose 6-phosphate <=> D-Fructose 6-phosphate (R13199, EC 5.3.1.9). Catalysed by glucose-6-phosphate isomerase: RMN56_21685, pgi (RMN56_23795); glucose/mannose-6-phosphate isomerase: RMN56_06635.
10) alpha-D-Glucose 6-phosphate <=> beta-D-Glucose 6-phosphate (R02739, EC 5.3.1.9). Catalysed by glucose-6-phosphate isomerase: RMN56_21685, pgi; glucose/mannose-6-phosphate isomerase: RMN56_06635.

## Reaction sequence 2
1) Acetyl-CoA <=> Acetyl phosphate. Acetyl-CoA + Orthophosphate <=> CoA + Acetyl phosphate (R00230, EC 2.3.1.8). Catalysed by phosphate acetyltransferase: pta (RMN56_16735).
2) Acetyl phosphate <=> Acetate. ATP + Acetate <=> ADP + Acetyl phosphate (R00315, EC 2.7.2.1). Catalysed by acetate kinase: RMN56_16730.

## Reaction sequence 3
1) Phosphoenolpyruvate + CO2 <=> Oxaloacetate. Orthophosphate + Oxaloacetate <=> H2O + Phosphoenolpyruvate + CO2 (R00345, EC 4.1.1.31). Catalysed by phosphoenolpyruvate carboxylase: ppc (RMN56_07280).
2) Oxaloacetate <=> (S)-Malate. (S)-Malate + NAD+ <=> Oxaloacetate + NADH + H+ (R00342, EC 1.1.1.37). Catalysed by malate dehydrogenase: mdh (RMN56_16000).

## Reaction sequence 4 (genes listed for only part of it)
1) Acetyl-CoA <=> Pyruvate. 2 Reduced ferredoxin + Acetyl-CoA + CO2 + 2 H+ <=> 2 Oxidized ferredoxin + Pyruvate + CoA (R01196, EC 1.2.7.11). Catalysed by 2-oxoglutarate/2-oxoacid ferredoxin oxidoreductase subunit alpha: RMN56_08425; 2-oxoglutarate/2-oxoacid ferredoxin oxidoreductase subunit beta: RMN56_08430.
2) Pyruvate <=> Phosphoenolpyruvate. ATP + Pyruvate + Orthophosphate <=> AMP + Phosphoenolpyruvate + Diphosphate (R00206, EC 2.7.9.1). Catalysed by pyruvate, orthophosphate dikinase: ppdK (RMN56_18730).
3) Phosphoenolpyruvate <=> Oxaloacetate. Reaction R00345 (ppc), as in step 1 of reaction sequence 3.
4) Oxaloacetate <=> (S)-Malate. Reaction R00342 (mdh), as in step 2 of reaction sequence 3.
5) (S)-Malate <=> Fumarate. (S)-Malate <=> Fumarate + H2O (R01082, EC 4.2.1.2). Catalysed by fumarate hydratase, class I: RMN56_13620; fumarate hydratase, class II: RMN56_13630.
6) Fumarate <=> Succinate. Quinone + Succinate <=> Hydroquinone + Fumarate (R02164, EC 1.3.5.1). Catalysed by succinate dehydrogenase flavoprotein subunit: RMN56_01390, RMN56_16200; succinate dehydrogenase iron-sulfur subunit: RMN56_01395, RMN56_16195; succinate dehydrogenase cytochrome b subunit: RMN56_01385.
7) Succinate <=> Succinyl-CoA. ATP + Succinate + CoA <=> ADP + Orthophosphate + Succinyl-CoA (R00405, EC 6.2.1.5). Catalysed by succinyl-CoA synthetase alpha subunit: sucD (RMN56_15930); succinyl-CoA synthetase beta subunit: sucC (RMN56_15925).
8) Succinyl-CoA <=> 2-Oxoglutarate. 2 Reduced ferredoxin + Succinyl-CoA + CO2 + 2 H+ <=> 2 Oxidized ferredoxin + 2-Oxoglutarate + CoA (R01197, EC 1.2.7.11, 1.2.7.3). Catalysed by 2-oxoglutarate/2-oxoacid ferredoxin oxidoreductase subunit alpha: RMN56_08425; 2-oxoglutarate/2-oxoacid ferredoxin oxidoreductase subunit beta: RMN56_08430.
9) 2-Oxoglutarate <=> Isocitrate. Isocitrate + NADP+ <=> 2-Oxoglutarate + CO2 + NADPH + H+ (R00267, EC 1.1.1.42). Catalysed by isocitrate dehydrogenase: RMN56_16010.
10) Isocitrate <=> cis-Aconitate. Isocitrate <=> cis-Aconitate + H2O (R01900, EC 4.2.1.3). Catalysed by aconitate hydratase: RMN56_22000.
11) cis-Aconitate <=> Citrate. Citrate <=> cis-Aconitate + H2O (R01325, EC 4.2.1.3). Catalysed by aconitate hydratase: RMN56_22000.
12) Citrate <=> (3S)-Citryl-CoA. Reaction R01322. No gene is listed for this step.
13) (3S)-Citryl-CoA <=> Oxaloacetate + Acetyl-CoA. Reaction R00354. No gene is listed for this step.

## Reaction sequence 5 (genes listed for only part of it)
1) CO2 + D-Ribulose 1,5-bisphosphate <=> 3-Phospho-D-glycerate. Reaction R00024. No gene is listed for this step.
2) 3-Phospho-D-glycerate <=> 3-Phospho-D-glyceroyl phosphate. ATP + 3-Phospho-D-glycerate <=> ADP + 3-Phospho-D-glyceroyl phosphate (R01512, EC 2.7.2.3). Catalysed by phosphoglycerate kinase: RMN56_21650.
3) 3-Phospho-D-glyceroyl phosphate <=> D-Glyceraldehyde 3-phosphate. D-Glyceraldehyde 3-phosphate + Orthophosphate + NAD+ <=> 3-Phospho-D-glyceroyl phosphate + NADH + H+ (R01061, EC 1.2.1.12). Catalysed by glyceraldehyde 3-phosphate dehydrogenase (phosphorylating): gap (RMN56_21645).
4) D-Glyceraldehyde 3-phosphate <=> Glycerone phosphate (R01015, EC 5.3.1.1). Catalysed by triosephosphate isomerase (TIM): tpiA (RMN56_21655).
5) D-Glyceraldehyde 3-phosphate + Glycerone phosphate <=> D-Fructose 1,6-bisphosphate. D-Fructose 1,6-bisphosphate <=> Glycerone phosphate + D-Glyceraldehyde 3-phosphate (R01068, EC 4.1.2.13). Catalysed by fructose-bisphosphate aldolase, class II: fbaA (RMN56_10770).
6) D-Fructose 1,6-bisphosphate <=> D-Fructose 6-phosphate. D-Fructose 1,6-bisphosphate + H2O <=> D-Fructose 6-phosphate + Orthophosphate (R00762, EC 3.1.3.11). Catalysed by fructose-1,6-bisphosphatase II: glpX (RMN56_07330).
7) D-Fructose 6-phosphate + D-Glyceraldehyde 3-phosphate <=> D-Erythrose 4-phosphate + D-Xylulose 5-phosphate. Reaction R01067 (RMN56_12425, RMN56_12430, tkt, RMN56_26025), as in step 8 of reaction sequence 1.
8) D-Erythrose 4-phosphate + Glycerone phosphate <=> Sedoheptulose 1,7-bisphosphate. Sedoheptulose 1,7-bisphosphate <=> Glycerone phosphate + D-Erythrose 4-phosphate (R01829, EC 4.1.2.13). Catalysed by fructose-bisphosphate aldolase, class II: fbaA.
9) From the product of step 7: D-Erythrose 4-phosphate + D-Fructose 6-phosphate <=> Sedoheptulose 7-phosphate + D-Glyceraldehyde 3-phosphate. Reaction R08575 (tal), as in step 7 of reaction sequence 1.
10) From the product of step 8: Sedoheptulose 1,7-bisphosphate <=> Sedoheptulose 7-phosphate. Reaction R01845. No gene is listed for this step.
11) Sedoheptulose 7-phosphate + D-Glyceraldehyde 3-phosphate <=> D-Ribose 5-phosphate + D-Xylulose 5-phosphate. Reaction R01641 (RMN56_12425, RMN56_12430, tkt, RMN56_26025), as in step 6 of reaction sequence 1.
12) D-Ribose 5-phosphate <=> D-Ribulose 5-phosphate. Reaction R01056 (RMN56_18060), as in step 5 of reaction sequence 1.
13) From the product of step 11: D-Xylulose 5-phosphate <=> D-Ribulose 5-phosphate. Reaction R01529 (rpe), as in step 4 of reaction sequence 1.
14) D-Ribulose 5-phosphate <=> D-Ribulose 1,5-bisphosphate. Reaction R01523. No gene is listed for this step.

## Reaction sequence 6 (genes listed for only part of it)
1) Phenylacetic acid <=> Phenylacetyl-CoA. ATP + Phenylacetic acid + CoA <=> AMP + Diphosphate + Phenylacetyl-CoA (R02539, EC 6.2.1.30). Catalysed by phenylacetate-CoA ligase: paaK (RMN56_24280).
2) Phenylacetyl-CoA <=> 2-(1,2-Epoxy-1,2-dihydrophenyl)acetyl-CoA. Phenylacetyl-CoA + Oxygen + NADPH + H+ <=> 2-(1,2-Epoxy-1,2-dihydrophenyl)acetyl-CoA + H2O + NADP+ (R09838, EC 1.14.13.149). Catalysed by ring-1,2-phenylacetyl-CoA epoxidase subunit PaaA: paaA (RMN56_09790); ring-1,2-phenylacetyl-CoA epoxidase subunit PaaB: paaB (RMN56_09785); ring-1,2-phenylacetyl-CoA epoxidase subunit PaaC: paaC (RMN56_09780); ring-1,2-phenylacetyl-CoA epoxidase subunit PaaD: paaD (RMN56_09775); ring-1,2-phenylacetyl-CoA epoxidase subunit PaaE: paaE (RMN56_09770).
3) 2-(1,2-Epoxy-1,2-dihydrophenyl)acetyl-CoA <=> 2-Oxepin-2(3H)-ylideneacetyl-CoA (R09837, EC 5.3.3.18). Catalysed by 2-(1,2-epoxy-1,2-dihydrophenyl)acetyl-CoA isomerase: RMN56_08385.
4) 2-Oxepin-2(3H)-ylideneacetyl-CoA <=> 3-Oxo-5,6-dehydrosuberyl-CoA semialdehyde. Reaction R09836. No gene is listed for this step.
5) 3-Oxo-5,6-dehydrosuberyl-CoA semialdehyde <=> 3-Oxo-5,6-dehydrosuberyl-CoA. Reaction R09820. No gene is listed for this step.
6) 3-Oxo-5,6-dehydrosuberyl-CoA <=> 5-Carboxy-2-pentenoyl-CoA. 3-Oxo-5,6-dehydrosuberyl-CoA + CoA <=> 5-Carboxy-2-pentenoyl-CoA + Acetyl-CoA (R09839, EC 2.3.1.223). Catalysed by 2-(1,2-epoxy-1,2-dihydrophenyl)acetyl-CoA isomerase: RMN56_08385.
7) 5-Carboxy-2-pentenoyl-CoA <=> (3S)-3-Hydroxyadipyl-CoA. 5-Carboxy-2-pentenoyl-CoA + H2O <=> (3S)-3-Hydroxyadipyl-CoA (R06942, EC 4.2.1.17). Catalysed by enoyl-CoA hydratase: RMN56_05165.
8) (3S)-3-Hydroxyadipyl-CoA <=> 3-Oxoadipyl-CoA. (3S)-3-Hydroxyadipyl-CoA + NAD+ <=> 3-Oxoadipyl-CoA + NADH + H+ (R06941, EC 1.1.1.157). Catalysed by 3-hydroxybutyryl-CoA dehydrogenase: RMN56_10530, RMN56_17245, RMN56_17305.
9) 3-Oxoadipyl-CoA <=> Succinyl-CoA. Succinyl-CoA + Acetyl-CoA <=> CoA + 3-Oxoadipyl-CoA (R00829, EC 2.3.1.16, 2.3.1.174). Catalysed by acetyl-CoA acyltransferase: RMN56_03245, RMN56_12385, RMN56_30760; 3-oxoadipyl-CoA thiolase: pcaF (RMN56_04215).

## Reaction sequence 7 (genes listed for only part of it)
1) 5-Amino-6-(1-D-ribitylamino)uracil <=> 5-Amino-5-(4-hydroxybenzyl)-6-(D-ribitylimino)-5,6-dihydrouracil. 5-Amino-6-(1-D-ribitylamino)uracil + L-Tyrosine + S-Adenosyl-L-methionine <=> 5-Amino-5-(4-hydroxybenzyl)-6-(D-ribitylimino)-5,6-dihydrouracil + Iminoglycine + L-Methionine + 5'-Deoxyadenosine (R12161, EC 2.5.1.147). Catalysed by FO synthase: RMN56_06860.
2) 5-Amino-5-(4-hydroxybenzyl)-6-(D-ribitylimino)-5,6-dihydrouracil <=> 7,8-Didemethyl-8-hydroxy-5-deazariboflavin. 5-Amino-5-(4-hydroxybenzyl)-6-(D-ribitylimino)-5,6-dihydrouracil + S-Adenosyl-L-methionine <=> 7,8-Didemethyl-8-hydroxy-5-deazariboflavin + Ammonia + L-Methionine + 5'-Deoxyadenosine (R12162, EC 4.3.1.32). Catalysed by FO synthase: RMN56_06860.
3) New starting compound: (2S)-2-Phospholactate <=> (2S)-Lactyl-2-diphospho-5'-guanosine. Reaction R09397. No gene is listed for this step.
4) (2S)-Lactyl-2-diphospho-5'-guanosine + 7,8-Didemethyl-8-hydroxy-5-deazariboflavin <=> Coenzyme F420-0. 7,8-Didemethyl-8-hydroxy-5-deazariboflavin + (2S)-Lactyl-2-diphospho-5'-guanosine <=> Coenzyme F420-0 + GMP (R09398, EC 2.7.8.28). Catalysed by LPPG:FO 2-phospho-L-lactate transferase: cofD (RMN56_06870).
5) Coenzyme F420-0 <=> Coenzyme F420-1. Coenzyme F420-0 + GTP + L-Glutamate <=> Coenzyme F420-1 + GDP + Orthophosphate (R09399, EC 6.3.2.31). Catalysed by coenzyme F420-0:L-glutamate ligase / coenzyme F420-1:gamma-L-glutamate ligase: RMN56_06875.
6) Coenzyme F420-1 <=> Coenzyme F420. Coenzyme F420-1 + GTP + L-Glutamate <=> Coenzyme F420 + GDP + Orthophosphate (R09400, EC 6.3.2.34). Catalysed by coenzyme F420-0:L-glutamate ligase / coenzyme F420-1:gamma-L-glutamate ligase: RMN56_06875.

## Reaction sequence 8 (genes listed for only part of it)
1) trans-Cinnamate <=> cis-3-(3-Carboxyethenyl)-3,5-cyclohexadiene-1,2-diol. trans-Cinnamate + Oxygen + NADH + H+ <=> cis-3-(3-Carboxyethenyl)-3,5-cyclohexadiene-1,2-diol + NAD+ (R06783, EC 1.14.12.19). Catalysed by 3-phenylpropionate/trans-cinnamate dioxygenase ferredoxin reductase component: RMN56_27970; 3-phenylpropionate/trans-cinnamate dioxygenase ferredoxin component: RMN56_21740.
2) cis-3-(3-Carboxyethenyl)-3,5-cyclohexadiene-1,2-diol <=> trans-2,3-Dihydroxycinnamate. Reaction R06785. No gene is listed for this step.
3) From the substrate of step 1: trans-Cinnamate => trans-3-Hydroxycinnamate. Reaction R06781. No gene is listed for this step.
4) trans-3-Hydroxycinnamate <=> trans-2,3-Dihydroxycinnamate. trans-3-Hydroxycinnamate + Oxygen + NADH + H+ <=> trans-2,3-Dihydroxycinnamate + H2O + NAD+ (R06787, EC 1.14.13.127). Catalysed by 3-(3-hydroxy-phenyl)propionate hydroxylase: RMN56_23145.
5) trans-2,3-Dihydroxycinnamate <=> 2-Hydroxy-6-ketononatrienedioate. Reaction R06788. No gene is listed for this step.
6) 2-Hydroxy-6-ketononatrienedioate <=> 2-Hydroxy-2,4-pentadienoate. Reaction R06789. No gene is listed for this step.
7) 2-Hydroxy-2,4-pentadienoate <=> 4-Hydroxy-2-oxopentanoate. 2-Hydroxy-2,4-pentadienoate + H2O <=> 4-Hydroxy-2-oxopentanoate (R02601, EC 4.2.1.80). Catalysed by 2-keto-4-pentenoate hydratase: RMN56_17990.
8) 4-Hydroxy-2-oxopentanoate <=> Acetaldehyde. Acetaldehyde + Pyruvate <=> 4-Hydroxy-2-oxopentanoate (R00750, EC 4.1.3.39). Catalysed by 4-hydroxy 2-oxovalerate aldolase: dmpG (RMN56_18000).
9) Acetaldehyde <=> Acetyl-CoA. Acetaldehyde + CoA + NAD+ <=> Acetyl-CoA + NADH + H+ (R00228, EC 1.2.1.10). Catalysed by acetaldehyde dehydrogenase: RMN56_17995.

## Reaction sequence 9 (genes listed for only part of it)
1) D-Gluconic acid <=> 2-Dehydro-3-deoxy-D-gluconate. Reaction R01538. No gene is listed for this step.
2) 2-Dehydro-3-deoxy-D-gluconate <=> 2-Dehydro-3-deoxy-6-phospho-D-gluconate. ATP + 2-Dehydro-3-deoxy-D-gluconate <=> ADP + 2-Dehydro-3-deoxy-6-phospho-D-gluconate (R01541, EC 2.7.1.45). Catalysed by 2-dehydro-3-deoxygluconokinase: RMN56_24045, RMN56_26075.
3) 2-Dehydro-3-deoxy-6-phospho-D-gluconate <=> D-Glyceraldehyde 3-phosphate + Pyruvate (R05605, EC 4.1.2.14). Catalysed by 2-dehydro-3-deoxyphosphogluconate aldolase / (4S)-4-hydroxy-2-oxoglutarate aldolase: RMN56_24050, RMN56_26070.
4) D-Glyceraldehyde 3-phosphate <=> 3-Phospho-D-glyceroyl phosphate. Reaction R01061 (gap), as in step 3 of reaction sequence 5.
5) 3-Phospho-D-glyceroyl phosphate <=> 3-Phospho-D-glycerate. Reaction R01512 (RMN56_21650), as in step 2 of reaction sequence 5.

## Reaction sequence 10 (genes listed for only part of it)
1) Sulfate <=> Adenylyl sulfate. ATP + Sulfate <=> Diphosphate + Adenylyl sulfate (R00529, EC 2.7.7.4). Catalysed by sulfate adenylyltransferase subunit 1: cysN (RMN56_07885); sulfate adenylyltransferase subunit 2: cysD (RMN56_07890); sulfate adenylyltransferase: cysC (RMN56_16025).
2) Adenylyl sulfate <=> 3'-Phosphoadenylyl sulfate. Reaction R00509. No gene is listed for this step.
3) 3'-Phosphoadenylyl sulfate <=> Sulfite. Thioredoxin + 3'-Phosphoadenylyl sulfate <=> Thioredoxin disulfide + Sulfite + Adenosine 3',5'-bisphosphate (R02021, EC 1.8.4.8). Catalysed by phosphoadenosine phosphosulfate reductase: RMN56_16655.
4) Sulfite <=> Hydrogen sulfide. Hydrogen sulfide + 6 Oxidized ferredoxin + 3 H2O <=> Sulfite + 6 Reduced ferredoxin + 6 H+ (R00859, EC 1.8.7.1). Catalysed by sulfite reductase (ferredoxin): RMN56_16645.

## Reaction sequence 11
1) Nitrate <=> Nitrite. Nitrite + Acceptor + H2O <=> Nitrate + Reduced acceptor (R00798, EC 1.7.99.-). Catalysed by assimilatory nitrate reductase electron transfer subunit: RMN56_15540; assimilatory nitrate reductase catalytic subunit: RMN56_15545.
2) Nitrite <=> Ammonia. Ammonia + 3 NAD+ + 2 H2O <=> Nitrite + 3 NADH + 3 H+ (R00787, EC 1.7.1.15). Catalysed by nitrite reductase (NADH) large subunit: nirB (RMN56_15535); nitrite reductase (NADH) small subunit: nirD (RMN56_15530).

## Reaction sequence 12 (genes listed for only part of it)
1) Catechol <=> cis,cis-Muconate. Reaction R00817. No gene is listed for this step.
2) cis,cis-Muconate <=> (S)-5-Oxo-2,5-dihydrofuran-2-acetate (R06989, EC 5.5.1.1). Catalysed by muconate cycloisomerase: RMN56_30350.
3) (S)-5-Oxo-2,5-dihydrofuran-2-acetate <=> 2-Oxo-2,3-dihydrofuran-5-acetate. Reaction R06990. No gene is listed for this step.
4) 2-Oxo-2,3-dihydrofuran-5-acetate <=> 3-Oxoadipate. 2-Oxo-2,3-dihydrofuran-5-acetate + H2O <=> 3-Oxoadipate (R02991, EC 3.1.1.24). Catalysed by 3-oxoadipate enol-lactonase: RMN56_14305.

## Further reactions
  Acetyl-CoA <=> Malonyl-CoA. ATP + Acetyl-CoA + HCO3- <=> ADP + Orthophosphate + Malonyl-CoA (R00742, EC 6.4.1.2). Catalysed by acetyl-CoA carboxylase, biotin carboxylase subunit: RMN56_11380, RMN56_24380; acetyl-CoA carboxylase biotin carboxyl carrier protein: RMN56_16605, accB (RMN56_24375); acetyl-CoA/propionyl-CoA/long-chain acyl-CoA carboxylase, biotin carboxylase, biotin carboxyl carrier protein: RMN56_07520.
  3-Hydroxypropionyl-CoA <=> Propenoyl-CoA. 3-Hydroxypropionyl-CoA <=> Propenoyl-CoA + H2O (R03045, EC 4.2.1.17). Catalysed by enoyl-CoA hydratase: RMN56_05165.
  Propanoyl-CoA <=> (S)-Methylmalonyl-CoA. ATP + Propanoyl-CoA + HCO3- <=> ADP + Orthophosphate + (S)-Methylmalonyl-CoA (R01859, EC 6.4.1.3). Catalysed by acetyl-CoA/propionyl-CoA/long-chain acyl-CoA carboxylase, biotin carboxylase, biotin carboxyl carrier protein: RMN56_07520; propionyl-CoA/long-chain acyl-CoA carboxylase carboxyl transferase subunit: RMN56_07435.
  (S)-Methylmalonyl-CoA <=> (R)-Methylmalonyl-CoA. (R)-Methylmalonyl-CoA <=> (S)-Methylmalonyl-CoA (R02765, EC 5.1.99.1). Catalysed by methylmalonyl-CoA/ethylmalonyl-CoA epimerase: mce (RMN56_17350).
  (R)-Methylmalonyl-CoA <=> Succinyl-CoA (R00833, EC 5.4.99.2). Catalysed by methylmalonyl-CoA mutase, N-terminal domain: RMN56_07610.
  Crotonoyl-CoA <=> (S)-3-Hydroxybutanoyl-CoA. (S)-3-Hydroxybutanoyl-CoA <=> Crotonoyl-CoA + H2O (R03026, EC 4.2.1.17). Catalysed by enoyl-CoA hydratase: RMN56_05165.
  Acetoacetyl-CoA <=> Acetyl-CoA. 2 Acetyl-CoA <=> CoA + Acetoacetyl-CoA (R00238, EC 2.3.1.16, 2.3.1.9). Catalysed by acetyl-CoA C-acetyltransferase: RMN56_07100, RMN56_10655, RMN56_17365; acetyl-CoA acyltransferase: RMN56_03245, RMN56_12385, RMN56_30760.
  2-Hydroxymuconate semialdehyde <=> 2-Hydroxymuconate. 2-Hydroxymuconate semialdehyde + NAD+ + H2O <=> 2-Hydroxymuconate + NADH + H+ (R02762, EC 1.2.1.85). Catalysed by aminomuconate-semialdehyde/2-hydroxymuconate-6-semialdehyde dehydrogenase: RMN56_17985.
  gamma-Oxalocrotonate <=> 2-Hydroxy-2,4-pentadienoate. gamma-Oxalocrotonate <=> 2-Hydroxy-2,4-pentadienoate + CO2 (R02602, EC 4.1.1.77). Catalysed by 2-oxo-3-hexenedioate decarboxylase: RMN56_18005.
  2-Hydroxy-5-methyl-cis,cis-muconic semialdehyde <=> 2-Hydroxy-5-methyl-cis,cis-muconate. 2-Hydroxy-5-methyl-cis,cis-muconic semialdehyde + NAD+ + H2O <=> 2-Hydroxy-5-methyl-cis,cis-muconate + NADH + H+ (R05353, EC 1.2.1.85). Catalysed by aminomuconate-semialdehyde/2-hydroxymuconate-6-semialdehyde dehydrogenase: RMN56_17985.
  2-Oxo-5-methyl-cis-muconate <=> 2-Hydroxy-cis-hex-2,4-dienoate. 2-Oxo-5-methyl-cis-muconate <=> 2-Hydroxy-cis-hex-2,4-dienoate + CO2 (R05374, EC 4.1.1.77). Catalysed by 2-oxo-3-hexenedioate decarboxylase: RMN56_18005.
  (2S)-Ethylmalonyl-CoA <=> (2R)-Ethylmalonyl-CoA (R09979, EC 5.1.99.1). Catalysed by methylmalonyl-CoA/ethylmalonyl-CoA epimerase: mce.
  (2R)-Ethylmalonyl-CoA <=> (2S)-Methylsuccinyl-CoA (R09292, EC 5.4.99.63). Catalysed by ethylmalonyl-CoA mutase: RMN56_17265.
  Oxaloacetate + Acetyl-CoA <=> Citrate. Citrate + CoA <=> Acetyl-CoA + H2O + Oxaloacetate (R00351, EC 2.3.3.1). Catalysed by citrate synthase: RMN56_09005, RMN56_31830.
  Isocitrate <=> Oxalosuccinate. Isocitrate + NADP+ <=> Oxalosuccinate + NADPH + H+ (R01899, EC 1.1.1.42). Catalysed by isocitrate dehydrogenase: RMN56_16010.
  Oxalosuccinate <=> 2-Oxoglutarate. Oxalosuccinate <=> 2-Oxoglutarate + CO2 (R00268, EC 1.1.1.42). Catalysed by isocitrate dehydrogenase: RMN56_16010.
  2-Oxoglutarate <=> L-Glutamate. L-Glutamate + NADP+ + H2O <=> 2-Oxoglutarate + Ammonia + NADPH + H+ (R00248, EC 1.4.1.13, 1.4.1.4). Catalysed by glutamate dehydrogenase (NADP+): gdhA (RMN56_32050); glutamate synthase (NADPH) large chain: gltB (RMN56_21220); glutamate synthase (NADPH) small chain: RMN56_21225.
  5-Aminopentanoate <=> 5-Oxopentanoate. 5-Aminopentanoate + 2-Oxoglutarate <=> 5-Oxopentanoate + L-Glutamate (R02274, EC 2.6.1.48). Catalysed by 4-aminobutyrate aminotransferase / (S)-3-amino-2-methylpropionate transaminase / 5-aminovalerate transaminase: gabT (RMN56_06695).
  5-Oxopentanoate <=> Glutarate. 5-Oxopentanoate + NAD+ + H2O <=> Glutarate + NADH + H+ (R02401, EC 1.2.1.20). Catalysed by succinate-semialdehyde dehydrogenase / glutarate-semialdehyde dehydrogenase: RMN56_01185.
  Glutaryl-CoA <=> Crotonoyl-CoA. Glutaryl-CoA + Electron-transferring flavoprotein <=> Crotonoyl-CoA + Reduced electron-transferring flavoprotein + CO2 (R02488, EC 1.3.8.6). Catalysed by glutaryl-CoA dehydrogenase: RMN56_08975.
  Glycine <=> L-Serine. 5,10-Methylenetetrahydrofolate + Glycine + H2O <=> Tetrahydrofolate + L-Serine (R00945, EC 2.1.2.1). Catalysed by glycine hydroxymethyltransferase: glyA (RMN56_17160), RMN56_24550.
  D-Glycerate <=> 2-Phospho-D-glycerate. D-Glycerate + ATP <=> 2-Phospho-D-glycerate + ADP (R08572, EC 2.7.1.165). Catalysed by glycerate 2-kinase: RMN56_20225, RMN56_30390.
  2-Phospho-D-glycerate <=> Phosphoenolpyruvate. 2-Phospho-D-glycerate <=> Phosphoenolpyruvate + H2O (R00658, EC 4.2.1.11). Catalysed by enolase 1/2/3: eno (RMN56_07225).
  Acetate <=> Acetyl-CoA. ATP + Acetate + CoA <=> AMP + Diphosphate + Acetyl-CoA (R00235, EC 6.2.1.1). Catalysed by acetyl-CoA synthetase: acs (RMN56_09565), RMN56_26165.
  10-Formyltetrahydrofolate <=> 5,10-Methenyltetrahydrofolate. 5,10-Methenyltetrahydrofolate + H2O <=> 10-Formyltetrahydrofolate + H+ (R01655, EC 3.5.4.9). Catalysed by methylenetetrahydrofolate dehydrogenase (NADP+) / methenyltetrahydrofolate cyclohydrolase: RMN56_15995, RMN56_26765.
  5,10-Methenyltetrahydrofolate <=> 5,10-Methylenetetrahydrofolate. 5,10-Methylenetetrahydrofolate + NADP+ <=> 5,10-Methenyltetrahydrofolate + NADPH (R01220, EC 1.5.1.5). Catalysed by methylenetetrahydrofolate dehydrogenase (NADP+) / methenyltetrahydrofolate cyclohydrolase: RMN56_15995, RMN56_26765.
  5,10-Methylenetetrahydrofolate <=> 5-Methyltetrahydrofolate. 5-Methyltetrahydrofolate + NAD+ <=> 5,10-Methylenetetrahydrofolate + NADH + H+ (R07168, EC 1.5.1.54). Catalysed by methylenetetrahydrofolate reductase (NADH): metF (RMN56_20550).
  (2R)-O-Phospho-3-sulfolactate <=> (2R)-3-Sulfolactate. (2R)-O-Phospho-3-sulfolactate + H2O <=> (2R)-3-Sulfolactate + Orthophosphate (R05789, EC 3.1.3.71). Catalysed by 2-phosphosulfolactate phosphatase: RMN56_10600.
  (2R)-3-Sulfolactate <=> 3-Sulfopyruvate. (2R)-3-Sulfolactate + NAD+ <=> 3-Sulfopyruvate + NADH + H+ (R07136, EC 1.1.1.37). Catalysed by malate dehydrogenase: mdh.
  D-Galactonate <=> 2-Dehydro-3-deoxy-D-galactonate. D-Galactonate <=> 2-Dehydro-3-deoxy-D-galactonate + H2O (R03033, EC 4.2.1.6). Catalysed by galactonate dehydratase: dgoD (RMN56_26065).
  L-Aspartate <=> 4-Phospho-L-aspartate. ATP + L-Aspartate <=> ADP + 4-Phospho-L-aspartate (R00480, EC 2.7.2.4). Catalysed by aspartate kinase: RMN56_12955.
  4-Phospho-L-aspartate <=> L-Aspartate 4-semialdehyde. L-Aspartate 4-semialdehyde + Orthophosphate + NADP+ <=> 4-Phospho-L-aspartate + NADPH + H+ (R02291, EC 1.2.1.11). Catalysed by aspartate-semialdehyde dehydrogenase: RMN56_12960, RMN56_17670.
  L-Ribulose 5-phosphate <=> D-Xylulose 5-phosphate (R05850, EC 5.1.3.4). Catalysed by L-ribulose-5-phosphate 4-epimerase: RMN56_27675.
  D-Galacturonate <=> D-Tagaturonate (R01983, EC 5.3.1.12). Catalysed by glucuronate isomerase: uxaC (RMN56_24005).
  3-Oxopropanoate <=> Acetyl-CoA. 3-Oxopropanoate + CoA + NAD+ <=> Acetyl-CoA + CO2 + NADH + H+ (R00705, EC 1.2.1.18, 1.2.1.27). Catalysed by malonate-semialdehyde dehydrogenase (acetylating) / methylmalonate-semialdehyde dehydrogenase: RMN56_22275, RMN56_28035.
  3-Oxopropanoate <=> Acetyl-CoA. 3-Oxopropanoate + CoA + NADP+ <=> Acetyl-CoA + CO2 + NADPH + H+ (R00706, EC 1.2.1.18). Catalysed by malonate-semialdehyde dehydrogenase (acetylating) / methylmalonate-semialdehyde dehydrogenase: RMN56_22275, RMN56_28035.
  D-Fructose 6-phosphate <=> D-Fructose 1,6-bisphosphate. ATP + D-Fructose 6-phosphate <=> ADP + D-Fructose 1,6-bisphosphate (R00756, EC 2.7.1.11). Catalysed by ATP-dependent phosphofructokinase / diphosphate-dependent phosphofructokinase: RMN56_20465.
  Thiosulfate <=> Tetrathionate. 2 Thiosulfate + Decylubiquinone <=> Tetrathionate + Decylubiquinol (R07177, EC 1.8.5.2). Catalysed by thiosulfate dehydrogenase (quinone) large subunit: RMN56_24640.
  Acetaldehyde <=> Acetate. Acetaldehyde + NAD+ + H2O <=> Acetate + NADH + H+ (R00710, EC 1.2.1.3). Catalysed by aldehyde dehydrogenase (NAD+): RMN56_00665, RMN56_07640.
  Acetaldehyde <=> Acetate. Acetaldehyde + NADP+ + H2O <=> Acetate + NADPH + H+ (R00711, EC 1.2.1.-). Catalysed by aldehyde dehydrogenase: adh (RMN56_06760).
  Glycolate <=> Glyoxylate. Glycolate + Oxygen <=> Glyoxylate + Hydrogen peroxide (R00475, EC 1.1.3.15). Catalysed by glycolate dehydrogenase FAD-linked subunit: RMN56_14050, RMN56_22985; glycolate dehydrogenase FAD-binding subunit: RMN56_10055, RMN56_22990; glycolate dehydrogenase iron-sulfur subunit: RMN56_22995.
  Glycolate <=> Glyoxylate. Glycolate + Acceptor <=> Glyoxylate + Reduced acceptor (R00476, EC 1.1.99.14). Catalysed by glycolate dehydrogenase FAD-linked subunit: RMN56_14050, RMN56_22985; glycolate dehydrogenase FAD-binding subunit: RMN56_10055, RMN56_22990; glycolate dehydrogenase iron-sulfur subunit: RMN56_22995.
  Fumarate + Acetoacetate <=> 4-Fumarylacetoacetate. Acetoacetate + Fumarate <=> 4-Fumarylacetoacetate + H2O (R01364, EC 3.7.1.2). Catalysed by fumarylacetoacetase: fahA (RMN56_13570).
  (S)-Malate <=> Glyoxylate. (S)-Malate + CoA <=> Acetyl-CoA + H2O + Glyoxylate (R00472, EC 2.3.3.9). Catalysed by malate synthase: aceB (RMN56_22980).
  Pyruvate <=> Phosphoenolpyruvate. ATP + Pyruvate <=> ADP + Phosphoenolpyruvate (R00200, EC 2.7.1.40). Catalysed by pyruvate kinase: pyk (RMN56_21310).
  Enolpyruvoyl-2-diphospho-5'-guanosine + 7,8-Didemethyl-8-hydroxy-5-deazariboflavin <=> Dehydro coenzyme F420-0. Enolpyruvoyl-2-diphospho-5'-guanosine + 7,8-Didemethyl-8-hydroxy-5-deazariboflavin <=> GMP + Dehydro coenzyme F420-0 (R12648, EC 2.7.8.28). Catalysed by LPPG:FO 2-phospho-L-lactate transferase: cofD.
  Pyruvate <=> Acetyl-CoA. Pyruvate + CoA + NAD+ <=> Acetyl-CoA + CO2 + NADH + H+ (R00209, EC 1.2.1.104). Catalysed by pyruvate dehydrogenase E1 component: RMN56_05065, aceE (RMN56_19405); dihydrolipoyl dehydrogenase: lpdA (RMN56_20125); pyruvate dehydrogenase E2 component (dihydrolipoyllysine-residue acetyltransferase): sucB (RMN56_20120).
  Succinate semialdehyde <=> Succinate. Succinate semialdehyde + NAD+ + H2O <=> Succinate + NADH + H+ (R00713, EC 1.2.1.16). Catalysed by succinate-semialdehyde dehydrogenase / glutarate-semialdehyde dehydrogenase: RMN56_01185.
  Succinate semialdehyde <=> Succinate. Succinate semialdehyde + NADP+ + H2O <=> Succinate + NADPH + H+ (R00714, EC 1.2.1.16, 1.2.1.79). Catalysed by succinate-semialdehyde dehydrogenase / glutarate-semialdehyde dehydrogenase: RMN56_01185.
  (S)-3-Hydroxybutanoyl-CoA <=> Acetoacetyl-CoA. (S)-3-Hydroxybutanoyl-CoA + NADP+ <=> Acetoacetyl-CoA + NADPH + H+ (R01976, EC 1.1.1.157). Catalysed by 3-hydroxybutyryl-CoA dehydrogenase: RMN56_10530, RMN56_17245, RMN56_17305.
  3-Methyl-cis,cis-hexadienedioate <=> 3-Methylmuconolactone (R09229, EC 5.5.1.1). Catalysed by muconate cycloisomerase: RMN56_30350.
  Oxaloacetate <=> Phosphoenolpyruvate. GTP + Oxaloacetate <=> GDP + Phosphoenolpyruvate + CO2 (R00431, EC 4.1.1.32). Catalysed by phosphoenolpyruvate carboxykinase (GTP): RMN56_07410.
  Oxaloacetate <=> Phosphoenolpyruvate. ITP + Oxaloacetate <=> IDP + Phosphoenolpyruvate + CO2 (R00726, EC 4.1.1.32). Catalysed by phosphoenolpyruvate carboxykinase (GTP): RMN56_07410.

The pathway described above: Microbial metabolism in diverse environments - Micromonospora halotolerans
KEGG pathway mhaw01120
Class: Pathway map
